One subsystem of Lactobacillus kunkeei strain LAni (Tjmoutinho/Lactobacillus), a genome-scale metabolic model of Apilactobacillus kunkeei: 3 reactions and 3 genes.
The model file names no subsystems; reactions are grouped by the subsystem or pathway that their identifiers have in BiGG, VMH, KEGG or MetaCyc, so a group may be only a fragment of its pathway.

1. 4-hydroxy-5-phenyltetrahydro-1,3-oxazin-2-one:NAD+ oxidoreductase, EC 1.1.1.1
   NAD + 4-Hydroxy-5-phenyltetrahydro-1,3-oxazin-2-one <=> NADH + H+ + 5-Phenyl-1,3-oxazinane-2,4-dione  (cytosol)
   Genes: 148814_._11_._peg_._124 or 148814_._11_._peg_._1277 or 148814_._11_._peg_._989

2. alcophosphamide:NAD+ oxidoreductase, EC 1.1.1.1
   NADH + H+ + Aldophosphamide <=> NAD + Alcophosphamide  (cytosol)
   Genes: 148814_._11_._peg_._124 or 148814_._11_._peg_._1277 or 148814_._11_._peg_._989

3. 2-phenyl-1,3-propanediol monocarbamate:NAD+ oxidoreductase, EC 1.1.1.1
   NAD + 2-Phenyl-1,3-propanediol monocarbamate <=> NADH + H+ + 3-Carbamoyl-2-phenylpropionaldehyde  (cytosol)
   Genes: 148814_._11_._peg_._124 or 148814_._11_._peg_._1277 or 148814_._11_._peg_._989

Subsystem: Drug metabolism - cytochrome P450